One subsystem of Gut microbiome atlas model msp_0145, a genome-scale metabolic model of Parasutterella excrementihominis (metagenomic species pangenome msp_0145): 8 reactions.
The model file names no subsystems; reactions are grouped by the subsystem or pathway that their identifiers have in BiGG, VMH, KEGG or MetaCyc, so a group may be only a fragment of its pathway.

reaction | equation | compartment | EC | gene rule | PMID
S-Formylglutathione hydrolase | H2O + S-Formylglutathione → GSH + Formate + H+ | cytosol | 3.1.2.12 | - | -
Formate:NADP+ oxidoreductase | NADP + Formate → NADPH + CO2 | cytosol | 1.2.1.43 | - | -
rxn07849 | H2O + Formylmethanofuran ⇌ Formate + Methanofuran | cytosol | 1.2.99.5 | - | -
Hydrogen:(acceptor) oxidoreductase | Coenzyme F420 + H2 → Reduced coenzyme F420 | cytosol | 1.12.98.1 | - | -
carbon-monoxide,water:ferredoxin oxidoreductase | H2O + CO + Oxidizedferredoxin ⇌ CO2 + 3 H+ + Reducedferredoxin | cytosol | 1.2.7.4 | - | -
ATP:D-fructose-6-phosphate 1-phosphotransferase | ATP + D-fructose-6-phosphate → ADP + D-fructose-1,6-bisphosphate | cytosol | 2.7.1.11 | - | -
D-Fructose-1,6-bisphosphate 1-phosphohydrolase | H2O + D-fructose-1,6-bisphosphate → Phosphate + H+ + D-fructose-6-phosphate | cytosol | 3.1.3.11 | - | -
D-Fructose-1,6-bisphosphate D-glyceraldehyde-3-phosphate-lyase | D-fructose-1,6-bisphosphate ⇌ Glycerone-phosphate + Glyceraldehyde3-phosphate | cytosol | 4.1.2.13 | - | -

Subsystem: Methane metabolism